Organism: Prevotella ruminicola 23
Category: Metabolite Pathway / Metabolic
Propagated by homology from SMP0001017

## Summary
Phospholipids are membrane components in E. coli. The major phospholipids of E. coli are phosphatidylethanolamine, phosphatidylglycerol, and cardiolipin. All phospholipids contain sn-glycerol-3-phosphate esterified with fatty acids at the sn-1 and sn-2 positions. The reaction starts from a glycerone phosphate (dihydroxyacetone phosphate) produced in glycolysis. The glycerone phosphate is transformed into an sn-glycerol 3-phosphate (glycerol 3 phosphate) by NADPH-driven glycerol-3-phosphate dehydrogenase. sn-Glycerol 3-phosphate is transformed to a 1-acyl-sn-glycerol 3-phosphate (lysophosphatidic acid). This can be achieved by an sn-glycerol-3-phosphate acyltransferase that interacts either with a long-chain acyl-CoA or with an acyl-[acp]. The 1-acyl-sn-glycerol 3-phosphate is transformed into a 1,2-diacyl-sn-glycerol 3-phosphate (phosphatidic acid) through a 1-acylglycerol-3-phosphate O-acyltransferase. This compound is then converted into a CPD-diacylglycerol through a CTP phosphatidate cytididyltransferase. CPD-diacylglycerol can be transformed either into an L-1-phosphatidylserine or an L-1-phosphatidylglycerol-phosphate through a phosphatidylserine synthase or a phosphatidylglycerophosphate synthase, respectively. The L-1-phosphatidylserine transforms into L-1-phosphatidylethanolamine through a phosphatidylserine decarboxylase. On the other hand, L-1-phosphatidylglycerol-phosphate gets transformed into an L-1-phosphatidyl-glycerol through a phosphatidylglycerophosphatase. These 2 products combine to produce a cardiolipin and an ethanolamine. The L-1 phosphatidyl-glycerol can also interact with cardiolipin synthase resulting in a glycerol and a cardiolipin.

Pathway: Phospholipid Biosynthesis (SMP0463678)